Reactions with no subsystem in Komagataella phaffii GS115 (part 103 of 128)
Subsystem of pcSecPichia (edkerk/pcSecYeastSpecies), a genome-scale metabolic model of Komagataella phaffii GS115. It holds 18061 reactions and 849 genes.

15892. r_PAS_chr3_0808_peptide_translation
   1934 H2O + 967 ATP + 967 GTP + 20 L-Tyrosyl-tRNA(Tyr) + 37 L-Alanyl-tRNA(Ala) + 34 L-Arginyl-tRNA(Arg) + 12 L-Asparaginyl-tRNA(Asn) + 4 L-Cysteinyl-tRNA(Cys) + 14 L-Glutaminyl-tRNA(Gln) + 36 Glycyl-tRNA(Gly) + 17 L-Histidyl-tRNA(His) + 23 L-Isoleucyl-tRNA(Ile) + 46 L-Leucyl-tRNA(Leu) + 24 L-Lysine-tRNA (Lys) + 16 L-Methionyl-tRNA (Met) + 24 L-Phenylalanyl-tRNA(Phe) + 24 L-Prolyl-tRNA(Pro) + 24 L-Seryl-tRNA(Ser) + 21 L-Threonyl-tRNA(Thr) + 6 L-Tryptophanyl-tRNA(Trp) + 32 L-Valyl-tRNA(Val) + 32 L-Aspartyl-tRNA(Asp) + 37 L-Glutamyl-tRNA(Glu) → 1934 H+ + 1934 Phosphate + 967 ADP + 967 GDP + 20 tRNA(Tyr) + 37 tRNA(Ala) + 34 tRNA(Arg) + 12 tRNA(Asn) + 4 tRNA(Cys) + 14 tRNA(Gln) + 36 tRNA(Gly) + 17 tRNA(His) + 23 tRNA(Ile) + 46 tRNA(Leu) + 24 tRNA(Lys) + 16 tRNA(Met) + 24 tRNA(Phe) + 24 tRNA(Pro) + 24 tRNA(Ser) + 21 tRNA(Thr) + 6 tRNA(Trp) + 32 tRNA(Val) + 32 tRNA(Asp) + 37 tRNA (Glu) + PAS_chr3_0808_peptide  (cytoplasm)

15893. r_PAS_chr3_0819_peptide_translation
   582 H2O + 291 ATP + 291 GTP + 7 L-Tyrosyl-tRNA(Tyr) + 13 L-Alanyl-tRNA(Ala) + 5 L-Arginyl-tRNA(Arg) + 6 L-Asparaginyl-tRNA(Asn) + 11 L-Glutaminyl-tRNA(Gln) + 10 Glycyl-tRNA(Gly) + 2 L-Histidyl-tRNA(His) + 9 L-Isoleucyl-tRNA(Ile) + 11 L-Leucyl-tRNA(Leu) + 13 L-Lysine-tRNA (Lys) + 2 L-Methionyl-tRNA (Met) + 5 L-Phenylalanyl-tRNA(Phe) + 5 L-Prolyl-tRNA(Pro) + 15 L-Seryl-tRNA(Ser) + 9 L-Threonyl-tRNA(Thr) + L-Tryptophanyl-tRNA(Trp) + 13 L-Valyl-tRNA(Val) + 2 L-Aspartyl-tRNA(Asp) + 6 L-Glutamyl-tRNA(Glu) → 582 H+ + 582 Phosphate + 291 ADP + 291 GDP + 7 tRNA(Tyr) + 13 tRNA(Ala) + 5 tRNA(Arg) + 6 tRNA(Asn) + 11 tRNA(Gln) + 10 tRNA(Gly) + 2 tRNA(His) + 9 tRNA(Ile) + 11 tRNA(Leu) + 13 tRNA(Lys) + 2 tRNA(Met) + 5 tRNA(Phe) + 5 tRNA(Pro) + 15 tRNA(Ser) + 9 tRNA(Thr) + tRNA(Trp) + 13 tRNA(Val) + 2 tRNA(Asp) + 6 tRNA (Glu) + PAS_chr3_0819_peptide  (cytoplasm)

15894. r_PAS_chr3_0821_peptide_translation
   1046 H2O + 523 ATP + 523 GTP + 23 L-Tyrosyl-tRNA(Tyr) + 9 L-Alanyl-tRNA(Ala) + 8 L-Arginyl-tRNA(Arg) + 10 L-Asparaginyl-tRNA(Asn) + 2 L-Cysteinyl-tRNA(Cys) + 6 L-Glutaminyl-tRNA(Gln) + 8 Glycyl-tRNA(Gly) + 4 L-Histidyl-tRNA(His) + 17 L-Isoleucyl-tRNA(Ile) + 42 L-Leucyl-tRNA(Leu) + 13 L-Lysine-tRNA (Lys) + 9 L-Methionyl-tRNA (Met) + 27 L-Phenylalanyl-tRNA(Phe) + 7 L-Prolyl-tRNA(Pro) + 25 L-Seryl-tRNA(Ser) + 14 L-Threonyl-tRNA(Thr) + 6 L-Tryptophanyl-tRNA(Trp) + 20 L-Valyl-tRNA(Val) + 9 L-Aspartyl-tRNA(Asp) + 2 L-Glutamyl-tRNA(Glu) → 1046 H+ + 1046 Phosphate + 523 ADP + 523 GDP + 23 tRNA(Tyr) + 9 tRNA(Ala) + 8 tRNA(Arg) + 10 tRNA(Asn) + 2 tRNA(Cys) + 6 tRNA(Gln) + 8 tRNA(Gly) + 4 tRNA(His) + 17 tRNA(Ile) + 42 tRNA(Leu) + 13 tRNA(Lys) + 9 tRNA(Met) + 27 tRNA(Phe) + 7 tRNA(Pro) + 25 tRNA(Ser) + 14 tRNA(Thr) + 6 tRNA(Trp) + 20 tRNA(Val) + 9 tRNA(Asp) + 2 tRNA (Glu) + PAS_chr3_0821_peptide  (cytoplasm)

15895. r_PAS_chr3_0822_peptide_translation
   3506 H2O + 1753 ATP + 1753 GTP + 45 L-Tyrosyl-tRNA(Tyr) + 30 L-Alanyl-tRNA(Ala) + 43 L-Arginyl-tRNA(Arg) + 62 L-Asparaginyl-tRNA(Asn) + 6 L-Cysteinyl-tRNA(Cys) + 24 L-Glutaminyl-tRNA(Gln) + 40 Glycyl-tRNA(Gly) + 12 L-Histidyl-tRNA(His) + 73 L-Isoleucyl-tRNA(Ile) + 126 L-Leucyl-tRNA(Leu) + 76 L-Lysine-tRNA (Lys) + 19 L-Methionyl-tRNA (Met) + 40 L-Phenylalanyl-tRNA(Phe) + 28 L-Prolyl-tRNA(Pro) + 76 L-Seryl-tRNA(Ser) + 42 L-Threonyl-tRNA(Thr) + 12 L-Tryptophanyl-tRNA(Trp) + 31 L-Valyl-tRNA(Val) + 50 L-Aspartyl-tRNA(Asp) + 41 L-Glutamyl-tRNA(Glu) → 3506 H+ + 3506 Phosphate + 1753 ADP + 1753 GDP + 45 tRNA(Tyr) + 30 tRNA(Ala) + 43 tRNA(Arg) + 62 tRNA(Asn) + 6 tRNA(Cys) + 24 tRNA(Gln) + 40 tRNA(Gly) + 12 tRNA(His) + 73 tRNA(Ile) + 126 tRNA(Leu) + 76 tRNA(Lys) + 19 tRNA(Met) + 40 tRNA(Phe) + 28 tRNA(Pro) + 76 tRNA(Ser) + 42 tRNA(Thr) + 12 tRNA(Trp) + 31 tRNA(Val) + 50 tRNA(Asp) + 41 tRNA (Glu) + PAS_chr3_0822_peptide  (cytoplasm)

15896. r_PAS_chr3_0824_peptide_translation
   582 H2O + 291 ATP + 291 GTP + 8 L-Tyrosyl-tRNA(Tyr) + 13 L-Alanyl-tRNA(Ala) + 12 L-Arginyl-tRNA(Arg) + 5 L-Asparaginyl-tRNA(Asn) + 2 L-Cysteinyl-tRNA(Cys) + 5 L-Glutaminyl-tRNA(Gln) + 4 Glycyl-tRNA(Gly) + 3 L-Histidyl-tRNA(His) + 6 L-Isoleucyl-tRNA(Ile) + 12 L-Leucyl-tRNA(Leu) + 8 L-Lysine-tRNA (Lys) + 2 L-Methionyl-tRNA (Met) + 8 L-Phenylalanyl-tRNA(Phe) + 5 L-Prolyl-tRNA(Pro) + 9 L-Seryl-tRNA(Ser) + 6 L-Threonyl-tRNA(Thr) + 12 L-Valyl-tRNA(Val) + 7 L-Aspartyl-tRNA(Asp) + 18 L-Glutamyl-tRNA(Glu) → 582 H+ + 582 Phosphate + 291 ADP + 291 GDP + 8 tRNA(Tyr) + 13 tRNA(Ala) + 12 tRNA(Arg) + 5 tRNA(Asn) + 2 tRNA(Cys) + 5 tRNA(Gln) + 4 tRNA(Gly) + 3 tRNA(His) + 6 tRNA(Ile) + 12 tRNA(Leu) + 8 tRNA(Lys) + 2 tRNA(Met) + 8 tRNA(Phe) + 5 tRNA(Pro) + 9 tRNA(Ser) + 6 tRNA(Thr) + 12 tRNA(Val) + 7 tRNA(Asp) + 18 tRNA (Glu) + PAS_chr3_0824_peptide  (cytoplasm)

15897. r_PAS_chr3_0826_peptide_translation
   998 H2O + 499 ATP + 499 GTP + 8 L-Tyrosyl-tRNA(Tyr) + 24 L-Alanyl-tRNA(Ala) + 14 L-Arginyl-tRNA(Arg) + 11 L-Asparaginyl-tRNA(Asn) + 8 L-Glutaminyl-tRNA(Gln) + 13 Glycyl-tRNA(Gly) + 5 L-Histidyl-tRNA(His) + 15 L-Isoleucyl-tRNA(Ile) + 28 L-Leucyl-tRNA(Leu) + 23 L-Lysine-tRNA (Lys) + 3 L-Methionyl-tRNA (Met) + 4 L-Phenylalanyl-tRNA(Phe) + 12 L-Prolyl-tRNA(Pro) + 13 L-Seryl-tRNA(Ser) + 10 L-Threonyl-tRNA(Thr) + 5 L-Tryptophanyl-tRNA(Trp) + 13 L-Valyl-tRNA(Val) + 20 L-Aspartyl-tRNA(Asp) + 20 L-Glutamyl-tRNA(Glu) → 998 H+ + 998 Phosphate + 499 ADP + 499 GDP + 8 tRNA(Tyr) + 24 tRNA(Ala) + 14 tRNA(Arg) + 11 tRNA(Asn) + 8 tRNA(Gln) + 13 tRNA(Gly) + 5 tRNA(His) + 15 tRNA(Ile) + 28 tRNA(Leu) + 23 tRNA(Lys) + 3 tRNA(Met) + 4 tRNA(Phe) + 12 tRNA(Pro) + 13 tRNA(Ser) + 10 tRNA(Thr) + 5 tRNA(Trp) + 13 tRNA(Val) + 20 tRNA(Asp) + 20 tRNA (Glu) + PAS_chr3_0826_peptide  (cytoplasm)

15898. r_PAS_chr3_0831_peptide_translation
   1286 H2O + 643 ATP + 643 GTP + 5 L-Tyrosyl-tRNA(Tyr) + 30 L-Alanyl-tRNA(Ala) + 9 L-Arginyl-tRNA(Arg) + 14 L-Asparaginyl-tRNA(Asn) + 4 L-Cysteinyl-tRNA(Cys) + 16 L-Glutaminyl-tRNA(Gln) + 38 Glycyl-tRNA(Gly) + 6 L-Histidyl-tRNA(His) + 32 L-Isoleucyl-tRNA(Ile) + 21 L-Leucyl-tRNA(Leu) + 20 L-Lysine-tRNA (Lys) + 6 L-Methionyl-tRNA (Met) + 10 L-Phenylalanyl-tRNA(Phe) + 18 L-Prolyl-tRNA(Pro) + 21 L-Seryl-tRNA(Ser) + 19 L-Threonyl-tRNA(Thr) + 28 L-Valyl-tRNA(Val) + 9 L-Aspartyl-tRNA(Asp) + 15 L-Glutamyl-tRNA(Glu) → 1286 H+ + 1286 Phosphate + 643 ADP + 643 GDP + 5 tRNA(Tyr) + 30 tRNA(Ala) + 9 tRNA(Arg) + 14 tRNA(Asn) + 4 tRNA(Cys) + 16 tRNA(Gln) + 38 tRNA(Gly) + 6 tRNA(His) + 32 tRNA(Ile) + 21 tRNA(Leu) + 20 tRNA(Lys) + 6 tRNA(Met) + 10 tRNA(Phe) + 18 tRNA(Pro) + 21 tRNA(Ser) + 19 tRNA(Thr) + 28 tRNA(Val) + 9 tRNA(Asp) + 15 tRNA (Glu) + PAS_chr3_0831_peptide  (cytoplasm)

15899. r_PAS_chr3_0832_peptide_translation
   2834 H2O + 1417 ATP + 1417 GTP + 37 L-Tyrosyl-tRNA(Tyr) + 61 L-Alanyl-tRNA(Ala) + 34 L-Arginyl-tRNA(Arg) + 28 L-Asparaginyl-tRNA(Asn) + 9 L-Cysteinyl-tRNA(Cys) + 28 L-Glutaminyl-tRNA(Gln) + 58 Glycyl-tRNA(Gly) + 19 L-Histidyl-tRNA(His) + 39 L-Isoleucyl-tRNA(Ile) + 57 L-Leucyl-tRNA(Leu) + 41 L-Lysine-tRNA (Lys) + 13 L-Methionyl-tRNA (Met) + 30 L-Phenylalanyl-tRNA(Phe) + 36 L-Prolyl-tRNA(Pro) + 39 L-Seryl-tRNA(Ser) + 37 L-Threonyl-tRNA(Thr) + 9 L-Tryptophanyl-tRNA(Trp) + 52 L-Valyl-tRNA(Val) + 36 L-Aspartyl-tRNA(Asp) + 45 L-Glutamyl-tRNA(Glu) → 2834 H+ + 2834 Phosphate + 1417 ADP + 1417 GDP + 37 tRNA(Tyr) + 61 tRNA(Ala) + 34 tRNA(Arg) + 28 tRNA(Asn) + 9 tRNA(Cys) + 28 tRNA(Gln) + 58 tRNA(Gly) + 19 tRNA(His) + 39 tRNA(Ile) + 57 tRNA(Leu) + 41 tRNA(Lys) + 13 tRNA(Met) + 30 tRNA(Phe) + 36 tRNA(Pro) + 39 tRNA(Ser) + 37 tRNA(Thr) + 9 tRNA(Trp) + 52 tRNA(Val) + 36 tRNA(Asp) + 45 tRNA (Glu) + PAS_chr3_0832_peptide  (cytoplasm)

15900. r_PAS_chr3_0834_peptide_translation
   2834 H2O + 1417 ATP + 1417 GTP + 37 L-Tyrosyl-tRNA(Tyr) + 67 L-Alanyl-tRNA(Ala) + 32 L-Arginyl-tRNA(Arg) + 31 L-Asparaginyl-tRNA(Asn) + 9 L-Cysteinyl-tRNA(Cys) + 28 L-Glutaminyl-tRNA(Gln) + 59 Glycyl-tRNA(Gly) + 18 L-Histidyl-tRNA(His) + 37 L-Isoleucyl-tRNA(Ile) + 59 L-Leucyl-tRNA(Leu) + 40 L-Lysine-tRNA (Lys) + 12 L-Methionyl-tRNA (Met) + 31 L-Phenylalanyl-tRNA(Phe) + 35 L-Prolyl-tRNA(Pro) + 39 L-Seryl-tRNA(Ser) + 32 L-Threonyl-tRNA(Thr) + 9 L-Tryptophanyl-tRNA(Trp) + 51 L-Valyl-tRNA(Val) + 33 L-Aspartyl-tRNA(Asp) + 49 L-Glutamyl-tRNA(Glu) → 2834 H+ + 2834 Phosphate + 1417 ADP + 1417 GDP + 37 tRNA(Tyr) + 67 tRNA(Ala) + 32 tRNA(Arg) + 31 tRNA(Asn) + 9 tRNA(Cys) + 28 tRNA(Gln) + 59 tRNA(Gly) + 18 tRNA(His) + 37 tRNA(Ile) + 59 tRNA(Leu) + 40 tRNA(Lys) + 12 tRNA(Met) + 31 tRNA(Phe) + 35 tRNA(Pro) + 39 tRNA(Ser) + 32 tRNA(Thr) + 9 tRNA(Trp) + 51 tRNA(Val) + 33 tRNA(Asp) + 49 tRNA (Glu) + PAS_chr3_0834_peptide  (cytoplasm)

15901. r_PAS_chr3_0841_peptide_translation
   2438 H2O + 1219 ATP + 1219 GTP + 15 L-Tyrosyl-tRNA(Tyr) + 57 L-Alanyl-tRNA(Ala) + 13 L-Arginyl-tRNA(Arg) + 21 L-Asparaginyl-tRNA(Asn) + 2 L-Cysteinyl-tRNA(Cys) + 14 L-Glutaminyl-tRNA(Gln) + 54 Glycyl-tRNA(Gly) + 14 L-Histidyl-tRNA(His) + 40 L-Isoleucyl-tRNA(Ile) + 70 L-Leucyl-tRNA(Leu) + 55 L-Lysine-tRNA (Lys) + 4 L-Methionyl-tRNA (Met) + 21 L-Phenylalanyl-tRNA(Phe) + 16 L-Prolyl-tRNA(Pro) + 49 L-Seryl-tRNA(Ser) + 36 L-Threonyl-tRNA(Thr) + 3 L-Tryptophanyl-tRNA(Trp) + 39 L-Valyl-tRNA(Val) + 43 L-Aspartyl-tRNA(Asp) + 43 L-Glutamyl-tRNA(Glu) → 2438 H+ + 2438 Phosphate + 1219 ADP + 1219 GDP + 15 tRNA(Tyr) + 57 tRNA(Ala) + 13 tRNA(Arg) + 21 tRNA(Asn) + 2 tRNA(Cys) + 14 tRNA(Gln) + 54 tRNA(Gly) + 14 tRNA(His) + 40 tRNA(Ile) + 70 tRNA(Leu) + 55 tRNA(Lys) + 4 tRNA(Met) + 21 tRNA(Phe) + 16 tRNA(Pro) + 49 tRNA(Ser) + 36 tRNA(Thr) + 3 tRNA(Trp) + 39 tRNA(Val) + 43 tRNA(Asp) + 43 tRNA (Glu) + PAS_chr3_0841_peptide  (cytoplasm)

15902. r_PAS_chr3_0842_peptide_translation
   2218 H2O + 1109 ATP + 1109 GTP + 23 L-Tyrosyl-tRNA(Tyr) + 46 L-Alanyl-tRNA(Ala) + 13 L-Arginyl-tRNA(Arg) + 24 L-Asparaginyl-tRNA(Asn) + 9 L-Cysteinyl-tRNA(Cys) + 16 L-Glutaminyl-tRNA(Gln) + 32 Glycyl-tRNA(Gly) + 19 L-Histidyl-tRNA(His) + 45 L-Isoleucyl-tRNA(Ile) + 53 L-Leucyl-tRNA(Leu) + 39 L-Lysine-tRNA (Lys) + 8 L-Methionyl-tRNA (Met) + 23 L-Phenylalanyl-tRNA(Phe) + 23 L-Prolyl-tRNA(Pro) + 39 L-Seryl-tRNA(Ser) + 32 L-Threonyl-tRNA(Thr) + 6 L-Tryptophanyl-tRNA(Trp) + 35 L-Valyl-tRNA(Val) + 34 L-Aspartyl-tRNA(Asp) + 35 L-Glutamyl-tRNA(Glu) → 2218 H+ + 2218 Phosphate + 1109 ADP + 1109 GDP + 23 tRNA(Tyr) + 46 tRNA(Ala) + 13 tRNA(Arg) + 24 tRNA(Asn) + 9 tRNA(Cys) + 16 tRNA(Gln) + 32 tRNA(Gly) + 19 tRNA(His) + 45 tRNA(Ile) + 53 tRNA(Leu) + 39 tRNA(Lys) + 8 tRNA(Met) + 23 tRNA(Phe) + 23 tRNA(Pro) + 39 tRNA(Ser) + 32 tRNA(Thr) + 6 tRNA(Trp) + 35 tRNA(Val) + 34 tRNA(Asp) + 35 tRNA (Glu) + PAS_chr3_0842_peptide  (cytoplasm)

15903. r_PAS_chr3_0843_peptide_translation
   2246 H2O + 1123 ATP + 1123 GTP + 17 L-Tyrosyl-tRNA(Tyr) + 56 L-Alanyl-tRNA(Ala) + 24 L-Arginyl-tRNA(Arg) + 29 L-Asparaginyl-tRNA(Asn) + 5 L-Cysteinyl-tRNA(Cys) + 17 L-Glutaminyl-tRNA(Gln) + 49 Glycyl-tRNA(Gly) + 12 L-Histidyl-tRNA(His) + 40 L-Isoleucyl-tRNA(Ile) + 36 L-Leucyl-tRNA(Leu) + 30 L-Lysine-tRNA (Lys) + 12 L-Methionyl-tRNA (Met) + 20 L-Phenylalanyl-tRNA(Phe) + 21 L-Prolyl-tRNA(Pro) + 29 L-Seryl-tRNA(Ser) + 42 L-Threonyl-tRNA(Thr) + L-Tryptophanyl-tRNA(Trp) + 54 L-Valyl-tRNA(Val) + 33 L-Aspartyl-tRNA(Asp) + 34 L-Glutamyl-tRNA(Glu) → 2246 H+ + 2246 Phosphate + 1123 ADP + 1123 GDP + 17 tRNA(Tyr) + 56 tRNA(Ala) + 24 tRNA(Arg) + 29 tRNA(Asn) + 5 tRNA(Cys) + 17 tRNA(Gln) + 49 tRNA(Gly) + 12 tRNA(His) + 40 tRNA(Ile) + 36 tRNA(Leu) + 30 tRNA(Lys) + 12 tRNA(Met) + 20 tRNA(Phe) + 21 tRNA(Pro) + 29 tRNA(Ser) + 42 tRNA(Thr) + tRNA(Trp) + 54 tRNA(Val) + 33 tRNA(Asp) + 34 tRNA (Glu) + PAS_chr3_0843_peptide  (cytoplasm)

15904. r_PAS_chr3_0845_peptide_translation
   1606 H2O + 803 ATP + 803 GTP + 12 L-Tyrosyl-tRNA(Tyr) + 20 L-Alanyl-tRNA(Ala) + 27 L-Arginyl-tRNA(Arg) + 17 L-Asparaginyl-tRNA(Asn) + 6 L-Cysteinyl-tRNA(Cys) + 12 L-Glutaminyl-tRNA(Gln) + 23 Glycyl-tRNA(Gly) + 8 L-Histidyl-tRNA(His) + 21 L-Isoleucyl-tRNA(Ile) + 32 L-Leucyl-tRNA(Leu) + 30 L-Lysine-tRNA (Lys) + 9 L-Methionyl-tRNA (Met) + 25 L-Phenylalanyl-tRNA(Phe) + 31 L-Prolyl-tRNA(Pro) + 28 L-Seryl-tRNA(Ser) + 10 L-Threonyl-tRNA(Thr) + 10 L-Tryptophanyl-tRNA(Trp) + 29 L-Valyl-tRNA(Val) + 26 L-Aspartyl-tRNA(Asp) + 25 L-Glutamyl-tRNA(Glu) → 1606 H+ + 1606 Phosphate + 803 ADP + 803 GDP + 12 tRNA(Tyr) + 20 tRNA(Ala) + 27 tRNA(Arg) + 17 tRNA(Asn) + 6 tRNA(Cys) + 12 tRNA(Gln) + 23 tRNA(Gly) + 8 tRNA(His) + 21 tRNA(Ile) + 32 tRNA(Leu) + 30 tRNA(Lys) + 9 tRNA(Met) + 25 tRNA(Phe) + 31 tRNA(Pro) + 28 tRNA(Ser) + 10 tRNA(Thr) + 10 tRNA(Trp) + 29 tRNA(Val) + 26 tRNA(Asp) + 25 tRNA (Glu) + PAS_chr3_0845_peptide  (cytoplasm)

15905. r_PAS_chr3_0859_peptide_translation
   854 H2O + 427 ATP + 427 GTP + 13 L-Tyrosyl-tRNA(Tyr) + 18 L-Alanyl-tRNA(Ala) + 8 L-Arginyl-tRNA(Arg) + 10 L-Asparaginyl-tRNA(Asn) + 2 L-Cysteinyl-tRNA(Cys) + 6 L-Glutaminyl-tRNA(Gln) + 13 Glycyl-tRNA(Gly) + L-Histidyl-tRNA(His) + 11 L-Isoleucyl-tRNA(Ile) + 30 L-Leucyl-tRNA(Leu) + 16 L-Lysine-tRNA (Lys) + 6 L-Methionyl-tRNA (Met) + 18 L-Phenylalanyl-tRNA(Phe) + 7 L-Prolyl-tRNA(Pro) + 13 L-Seryl-tRNA(Ser) + 11 L-Threonyl-tRNA(Thr) + 2 L-Tryptophanyl-tRNA(Trp) + 10 L-Valyl-tRNA(Val) + 9 L-Aspartyl-tRNA(Asp) + 9 L-Glutamyl-tRNA(Glu) → 854 H+ + 854 Phosphate + 427 ADP + 427 GDP + 13 tRNA(Tyr) + 18 tRNA(Ala) + 8 tRNA(Arg) + 10 tRNA(Asn) + 2 tRNA(Cys) + 6 tRNA(Gln) + 13 tRNA(Gly) + tRNA(His) + 11 tRNA(Ile) + 30 tRNA(Leu) + 16 tRNA(Lys) + 6 tRNA(Met) + 18 tRNA(Phe) + 7 tRNA(Pro) + 13 tRNA(Ser) + 11 tRNA(Thr) + 2 tRNA(Trp) + 10 tRNA(Val) + 9 tRNA(Asp) + 9 tRNA (Glu) + PAS_chr3_0859_peptide  (cytoplasm)

15906. r_PAS_chr3_0867_peptide_translation
   1202 H2O + 601 ATP + 601 GTP + 18 L-Tyrosyl-tRNA(Tyr) + 18 L-Alanyl-tRNA(Ala) + 3 L-Arginyl-tRNA(Arg) + 16 L-Asparaginyl-tRNA(Asn) + 2 L-Cysteinyl-tRNA(Cys) + 10 L-Glutaminyl-tRNA(Gln) + 25 Glycyl-tRNA(Gly) + 9 L-Histidyl-tRNA(His) + 12 L-Isoleucyl-tRNA(Ile) + 26 L-Leucyl-tRNA(Leu) + 24 L-Lysine-tRNA (Lys) + 5 L-Methionyl-tRNA (Met) + 21 L-Phenylalanyl-tRNA(Phe) + 15 L-Prolyl-tRNA(Pro) + 31 L-Seryl-tRNA(Ser) + 16 L-Threonyl-tRNA(Thr) + 4 L-Tryptophanyl-tRNA(Trp) + 15 L-Valyl-tRNA(Val) + 19 L-Aspartyl-tRNA(Asp) + 11 L-Glutamyl-tRNA(Glu) → 1202 H+ + 1202 Phosphate + 601 ADP + 601 GDP + 18 tRNA(Tyr) + 18 tRNA(Ala) + 3 tRNA(Arg) + 16 tRNA(Asn) + 2 tRNA(Cys) + 10 tRNA(Gln) + 25 tRNA(Gly) + 9 tRNA(His) + 12 tRNA(Ile) + 26 tRNA(Leu) + 24 tRNA(Lys) + 5 tRNA(Met) + 21 tRNA(Phe) + 15 tRNA(Pro) + 31 tRNA(Ser) + 16 tRNA(Thr) + 4 tRNA(Trp) + 15 tRNA(Val) + 19 tRNA(Asp) + 11 tRNA (Glu) + PAS_chr3_0867_peptide  (cytoplasm)

15907. r_PAS_chr3_0868_peptide_translation
   1418 H2O + 709 ATP + 709 GTP + 14 L-Tyrosyl-tRNA(Tyr) + 23 L-Alanyl-tRNA(Ala) + 11 L-Arginyl-tRNA(Arg) + 20 L-Asparaginyl-tRNA(Asn) + 2 L-Cysteinyl-tRNA(Cys) + 11 L-Glutaminyl-tRNA(Gln) + 36 Glycyl-tRNA(Gly) + 6 L-Histidyl-tRNA(His) + 23 L-Isoleucyl-tRNA(Ile) + 41 L-Leucyl-tRNA(Leu) + 24 L-Lysine-tRNA (Lys) + 8 L-Methionyl-tRNA (Met) + 11 L-Phenylalanyl-tRNA(Phe) + 11 L-Prolyl-tRNA(Pro) + 28 L-Seryl-tRNA(Ser) + 22 L-Threonyl-tRNA(Thr) + 2 L-Tryptophanyl-tRNA(Trp) + 23 L-Valyl-tRNA(Val) + 17 L-Aspartyl-tRNA(Asp) + 21 L-Glutamyl-tRNA(Glu) → 1418 H+ + 1418 Phosphate + 709 ADP + 709 GDP + 14 tRNA(Tyr) + 23 tRNA(Ala) + 11 tRNA(Arg) + 20 tRNA(Asn) + 2 tRNA(Cys) + 11 tRNA(Gln) + 36 tRNA(Gly) + 6 tRNA(His) + 23 tRNA(Ile) + 41 tRNA(Leu) + 24 tRNA(Lys) + 8 tRNA(Met) + 11 tRNA(Phe) + 11 tRNA(Pro) + 28 tRNA(Ser) + 22 tRNA(Thr) + 2 tRNA(Trp) + 23 tRNA(Val) + 17 tRNA(Asp) + 21 tRNA (Glu) + PAS_chr3_0868_peptide  (cytoplasm)

15908. r_PAS_chr3_0870_peptide_translation
   1462 H2O + 731 ATP + 731 GTP + 11 L-Tyrosyl-tRNA(Tyr) + 22 L-Alanyl-tRNA(Ala) + 11 L-Arginyl-tRNA(Arg) + 18 L-Asparaginyl-tRNA(Asn) + 5 L-Cysteinyl-tRNA(Cys) + 5 L-Glutaminyl-tRNA(Gln) + 28 Glycyl-tRNA(Gly) + 6 L-Histidyl-tRNA(His) + 30 L-Isoleucyl-tRNA(Ile) + 31 L-Leucyl-tRNA(Leu) + 29 L-Lysine-tRNA (Lys) + 7 L-Methionyl-tRNA (Met) + 11 L-Phenylalanyl-tRNA(Phe) + 23 L-Prolyl-tRNA(Pro) + 20 L-Seryl-tRNA(Ser) + 19 L-Threonyl-tRNA(Thr) + 4 L-Tryptophanyl-tRNA(Trp) + 41 L-Valyl-tRNA(Val) + 19 L-Aspartyl-tRNA(Asp) + 25 L-Glutamyl-tRNA(Glu) → 1462 H+ + 1462 Phosphate + 731 ADP + 731 GDP + 11 tRNA(Tyr) + 22 tRNA(Ala) + 11 tRNA(Arg) + 18 tRNA(Asn) + 5 tRNA(Cys) + 5 tRNA(Gln) + 28 tRNA(Gly) + 6 tRNA(His) + 30 tRNA(Ile) + 31 tRNA(Leu) + 29 tRNA(Lys) + 7 tRNA(Met) + 11 tRNA(Phe) + 23 tRNA(Pro) + 20 tRNA(Ser) + 19 tRNA(Thr) + 4 tRNA(Trp) + 41 tRNA(Val) + 19 tRNA(Asp) + 25 tRNA (Glu) + PAS_chr3_0870_peptide  (cytoplasm)

15909. r_PAS_chr3_0876_peptide_translation
   1542 H2O + 771 ATP + 771 GTP + 15 L-Tyrosyl-tRNA(Tyr) + 30 L-Alanyl-tRNA(Ala) + 13 L-Arginyl-tRNA(Arg) + 7 L-Asparaginyl-tRNA(Asn) + 5 L-Cysteinyl-tRNA(Cys) + 14 L-Glutaminyl-tRNA(Gln) + 30 Glycyl-tRNA(Gly) + 14 L-Histidyl-tRNA(His) + 26 L-Isoleucyl-tRNA(Ile) + 34 L-Leucyl-tRNA(Leu) + 29 L-Lysine-tRNA (Lys) + 6 L-Methionyl-tRNA (Met) + 13 L-Phenylalanyl-tRNA(Phe) + 15 L-Prolyl-tRNA(Pro) + 25 L-Seryl-tRNA(Ser) + 27 L-Threonyl-tRNA(Thr) + 4 L-Tryptophanyl-tRNA(Trp) + 29 L-Valyl-tRNA(Val) + 27 L-Aspartyl-tRNA(Asp) + 22 L-Glutamyl-tRNA(Glu) → 1542 H+ + 1542 Phosphate + 771 ADP + 771 GDP + 15 tRNA(Tyr) + 30 tRNA(Ala) + 13 tRNA(Arg) + 7 tRNA(Asn) + 5 tRNA(Cys) + 14 tRNA(Gln) + 30 tRNA(Gly) + 14 tRNA(His) + 26 tRNA(Ile) + 34 tRNA(Leu) + 29 tRNA(Lys) + 6 tRNA(Met) + 13 tRNA(Phe) + 15 tRNA(Pro) + 25 tRNA(Ser) + 27 tRNA(Thr) + 4 tRNA(Trp) + 29 tRNA(Val) + 27 tRNA(Asp) + 22 tRNA (Glu) + PAS_chr3_0876_peptide  (cytoplasm)

15910. r_PAS_chr3_0881_peptide_translation
   1654 H2O + 827 ATP + 827 GTP + 10 L-Tyrosyl-tRNA(Tyr) + 24 L-Alanyl-tRNA(Ala) + 32 L-Arginyl-tRNA(Arg) + 12 L-Asparaginyl-tRNA(Asn) + 21 L-Glutaminyl-tRNA(Gln) + 21 Glycyl-tRNA(Gly) + 5 L-Histidyl-tRNA(His) + 37 L-Isoleucyl-tRNA(Ile) + 46 L-Leucyl-tRNA(Leu) + 23 L-Lysine-tRNA (Lys) + 8 L-Methionyl-tRNA (Met) + 12 L-Phenylalanyl-tRNA(Phe) + 20 L-Prolyl-tRNA(Pro) + 31 L-Seryl-tRNA(Ser) + 20 L-Threonyl-tRNA(Thr) + 29 L-Valyl-tRNA(Val) + 30 L-Aspartyl-tRNA(Asp) + 32 L-Glutamyl-tRNA(Glu) → 1654 H+ + 1654 Phosphate + 827 ADP + 827 GDP + 10 tRNA(Tyr) + 24 tRNA(Ala) + 32 tRNA(Arg) + 12 tRNA(Asn) + 21 tRNA(Gln) + 21 tRNA(Gly) + 5 tRNA(His) + 37 tRNA(Ile) + 46 tRNA(Leu) + 23 tRNA(Lys) + 8 tRNA(Met) + 12 tRNA(Phe) + 20 tRNA(Pro) + 31 tRNA(Ser) + 20 tRNA(Thr) + 29 tRNA(Val) + 30 tRNA(Asp) + 32 tRNA (Glu) + PAS_chr3_0881_peptide  (cytoplasm)

15911. r_PAS_chr3_0882_peptide_translation
   1902 H2O + 951 ATP + 951 GTP + 23 L-Tyrosyl-tRNA(Tyr) + 15 L-Alanyl-tRNA(Ala) + 12 L-Arginyl-tRNA(Arg) + 23 L-Asparaginyl-tRNA(Asn) + 9 L-Cysteinyl-tRNA(Cys) + 10 L-Glutaminyl-tRNA(Gln) + 21 Glycyl-tRNA(Gly) + 16 L-Histidyl-tRNA(His) + 36 L-Isoleucyl-tRNA(Ile) + 83 L-Leucyl-tRNA(Leu) + 18 L-Lysine-tRNA (Lys) + 11 L-Methionyl-tRNA (Met) + 35 L-Phenylalanyl-tRNA(Phe) + 28 L-Prolyl-tRNA(Pro) + 39 L-Seryl-tRNA(Ser) + 25 L-Threonyl-tRNA(Thr) + 11 L-Tryptophanyl-tRNA(Trp) + 27 L-Valyl-tRNA(Val) + 15 L-Aspartyl-tRNA(Asp) + 18 L-Glutamyl-tRNA(Glu) → 1902 H+ + 1902 Phosphate + 951 ADP + 951 GDP + 23 tRNA(Tyr) + 15 tRNA(Ala) + 12 tRNA(Arg) + 23 tRNA(Asn) + 9 tRNA(Cys) + 10 tRNA(Gln) + 21 tRNA(Gly) + 16 tRNA(His) + 36 tRNA(Ile) + 83 tRNA(Leu) + 18 tRNA(Lys) + 11 tRNA(Met) + 35 tRNA(Phe) + 28 tRNA(Pro) + 39 tRNA(Ser) + 25 tRNA(Thr) + 11 tRNA(Trp) + 27 tRNA(Val) + 15 tRNA(Asp) + 18 tRNA (Glu) + PAS_chr3_0882_peptide  (cytoplasm)

15912. r_PAS_chr3_0887_peptide_translation
   842 H2O + 421 ATP + 421 GTP + 8 L-Tyrosyl-tRNA(Tyr) + 17 L-Alanyl-tRNA(Ala) + 10 L-Arginyl-tRNA(Arg) + 8 L-Asparaginyl-tRNA(Asn) + 2 L-Cysteinyl-tRNA(Cys) + 9 L-Glutaminyl-tRNA(Gln) + 9 Glycyl-tRNA(Gly) + 4 L-Histidyl-tRNA(His) + 22 L-Isoleucyl-tRNA(Ile) + 17 L-Leucyl-tRNA(Leu) + 19 L-Lysine-tRNA (Lys) + 3 L-Methionyl-tRNA (Met) + 7 L-Phenylalanyl-tRNA(Phe) + 8 L-Prolyl-tRNA(Pro) + 10 L-Seryl-tRNA(Ser) + 10 L-Threonyl-tRNA(Thr) + 3 L-Tryptophanyl-tRNA(Trp) + 11 L-Valyl-tRNA(Val) + 13 L-Aspartyl-tRNA(Asp) + 20 L-Glutamyl-tRNA(Glu) → 842 H+ + 842 Phosphate + 421 ADP + 421 GDP + 8 tRNA(Tyr) + 17 tRNA(Ala) + 10 tRNA(Arg) + 8 tRNA(Asn) + 2 tRNA(Cys) + 9 tRNA(Gln) + 9 tRNA(Gly) + 4 tRNA(His) + 22 tRNA(Ile) + 17 tRNA(Leu) + 19 tRNA(Lys) + 3 tRNA(Met) + 7 tRNA(Phe) + 8 tRNA(Pro) + 10 tRNA(Ser) + 10 tRNA(Thr) + 3 tRNA(Trp) + 11 tRNA(Val) + 13 tRNA(Asp) + 20 tRNA (Glu) + PAS_chr3_0887_peptide  (cytoplasm)

15913. r_PAS_chr3_0890_peptide_translation
   1786 H2O + 893 ATP + 893 GTP + 12 L-Tyrosyl-tRNA(Tyr) + 41 L-Alanyl-tRNA(Ala) + 14 L-Arginyl-tRNA(Arg) + 16 L-Asparaginyl-tRNA(Asn) + 10 L-Cysteinyl-tRNA(Cys) + 15 L-Glutaminyl-tRNA(Gln) + 35 Glycyl-tRNA(Gly) + 13 L-Histidyl-tRNA(His) + 32 L-Isoleucyl-tRNA(Ile) + 39 L-Leucyl-tRNA(Leu) + 28 L-Lysine-tRNA (Lys) + 12 L-Methionyl-tRNA (Met) + 19 L-Phenylalanyl-tRNA(Phe) + 14 L-Prolyl-tRNA(Pro) + 26 L-Seryl-tRNA(Ser) + 21 L-Threonyl-tRNA(Thr) + 4 L-Tryptophanyl-tRNA(Trp) + 39 L-Valyl-tRNA(Val) + 29 L-Aspartyl-tRNA(Asp) + 27 L-Glutamyl-tRNA(Glu) → 1786 H+ + 1786 Phosphate + 893 ADP + 893 GDP + 12 tRNA(Tyr) + 41 tRNA(Ala) + 14 tRNA(Arg) + 16 tRNA(Asn) + 10 tRNA(Cys) + 15 tRNA(Gln) + 35 tRNA(Gly) + 13 tRNA(His) + 32 tRNA(Ile) + 39 tRNA(Leu) + 28 tRNA(Lys) + 12 tRNA(Met) + 19 tRNA(Phe) + 14 tRNA(Pro) + 26 tRNA(Ser) + 21 tRNA(Thr) + 4 tRNA(Trp) + 39 tRNA(Val) + 29 tRNA(Asp) + 27 tRNA (Glu) + PAS_chr3_0890_peptide  (cytoplasm)

15914. r_PAS_chr3_0891_peptide_translation
   2842 H2O + 1421 ATP + 1421 GTP + 31 L-Tyrosyl-tRNA(Tyr) + 22 L-Alanyl-tRNA(Ala) + 30 L-Arginyl-tRNA(Arg) + 46 L-Asparaginyl-tRNA(Asn) + 9 L-Cysteinyl-tRNA(Cys) + 18 L-Glutaminyl-tRNA(Gln) + 33 Glycyl-tRNA(Gly) + 17 L-Histidyl-tRNA(His) + 44 L-Isoleucyl-tRNA(Ile) + 94 L-Leucyl-tRNA(Leu) + 28 L-Lysine-tRNA (Lys) + 12 L-Methionyl-tRNA (Met) + 42 L-Phenylalanyl-tRNA(Phe) + 39 L-Prolyl-tRNA(Pro) + 61 L-Seryl-tRNA(Ser) + 45 L-Threonyl-tRNA(Thr) + 11 L-Tryptophanyl-tRNA(Trp) + 38 L-Valyl-tRNA(Val) + 56 L-Aspartyl-tRNA(Asp) + 34 L-Glutamyl-tRNA(Glu) → 2842 H+ + 2842 Phosphate + 1421 ADP + 1421 GDP + 31 tRNA(Tyr) + 22 tRNA(Ala) + 30 tRNA(Arg) + 46 tRNA(Asn) + 9 tRNA(Cys) + 18 tRNA(Gln) + 33 tRNA(Gly) + 17 tRNA(His) + 44 tRNA(Ile) + 94 tRNA(Leu) + 28 tRNA(Lys) + 12 tRNA(Met) + 42 tRNA(Phe) + 39 tRNA(Pro) + 61 tRNA(Ser) + 45 tRNA(Thr) + 11 tRNA(Trp) + 38 tRNA(Val) + 56 tRNA(Asp) + 34 tRNA (Glu) + PAS_chr3_0891_peptide  (cytoplasm)

15915. r_PAS_chr3_0899_peptide_translation
   1422 H2O + 711 ATP + 711 GTP + 10 L-Tyrosyl-tRNA(Tyr) + 25 L-Alanyl-tRNA(Ala) + 15 L-Arginyl-tRNA(Arg) + 12 L-Asparaginyl-tRNA(Asn) + 5 L-Cysteinyl-tRNA(Cys) + 10 L-Glutaminyl-tRNA(Gln) + 30 Glycyl-tRNA(Gly) + 8 L-Histidyl-tRNA(His) + 33 L-Isoleucyl-tRNA(Ile) + 42 L-Leucyl-tRNA(Leu) + 15 L-Lysine-tRNA (Lys) + 5 L-Methionyl-tRNA (Met) + 9 L-Phenylalanyl-tRNA(Phe) + 26 L-Prolyl-tRNA(Pro) + 24 L-Seryl-tRNA(Ser) + 23 L-Threonyl-tRNA(Thr) + 2 L-Tryptophanyl-tRNA(Trp) + 21 L-Valyl-tRNA(Val) + 19 L-Aspartyl-tRNA(Asp) + 21 L-Glutamyl-tRNA(Glu) → 1422 H+ + 1422 Phosphate + 711 ADP + 711 GDP + 10 tRNA(Tyr) + 25 tRNA(Ala) + 15 tRNA(Arg) + 12 tRNA(Asn) + 5 tRNA(Cys) + 10 tRNA(Gln) + 30 tRNA(Gly) + 8 tRNA(His) + 33 tRNA(Ile) + 42 tRNA(Leu) + 15 tRNA(Lys) + 5 tRNA(Met) + 9 tRNA(Phe) + 26 tRNA(Pro) + 24 tRNA(Ser) + 23 tRNA(Thr) + 2 tRNA(Trp) + 21 tRNA(Val) + 19 tRNA(Asp) + 21 tRNA (Glu) + PAS_chr3_0899_peptide  (cytoplasm)

15916. r_PAS_chr3_0906_peptide_translation
   978 H2O + 489 ATP + 489 GTP + 6 L-Tyrosyl-tRNA(Tyr) + 18 L-Alanyl-tRNA(Ala) + 14 L-Arginyl-tRNA(Arg) + 7 L-Asparaginyl-tRNA(Asn) + L-Cysteinyl-tRNA(Cys) + 6 L-Glutaminyl-tRNA(Gln) + 15 Glycyl-tRNA(Gly) + 4 L-Histidyl-tRNA(His) + 22 L-Isoleucyl-tRNA(Ile) + 16 L-Leucyl-tRNA(Leu) + 17 L-Lysine-tRNA (Lys) + 4 L-Methionyl-tRNA (Met) + 15 L-Phenylalanyl-tRNA(Phe) + 14 L-Prolyl-tRNA(Pro) + 18 L-Seryl-tRNA(Ser) + 17 L-Threonyl-tRNA(Thr) + 3 L-Tryptophanyl-tRNA(Trp) + 16 L-Valyl-tRNA(Val) + 14 L-Aspartyl-tRNA(Asp) + 17 L-Glutamyl-tRNA(Glu) → 978 H+ + 978 Phosphate + 489 ADP + 489 GDP + 6 tRNA(Tyr) + 18 tRNA(Ala) + 14 tRNA(Arg) + 7 tRNA(Asn) + tRNA(Cys) + 6 tRNA(Gln) + 15 tRNA(Gly) + 4 tRNA(His) + 22 tRNA(Ile) + 16 tRNA(Leu) + 17 tRNA(Lys) + 4 tRNA(Met) + 15 tRNA(Phe) + 14 tRNA(Pro) + 18 tRNA(Ser) + 17 tRNA(Thr) + 3 tRNA(Trp) + 16 tRNA(Val) + 14 tRNA(Asp) + 17 tRNA (Glu) + PAS_chr3_0906_peptide  (cytoplasm)

15917. r_PAS_chr3_0907_peptide_translation
   350 H2O + 175 ATP + 175 GTP + L-Tyrosyl-tRNA(Tyr) + 8 L-Alanyl-tRNA(Ala) + 5 L-Arginyl-tRNA(Arg) + 3 L-Asparaginyl-tRNA(Asn) + 7 L-Glutaminyl-tRNA(Gln) + 7 Glycyl-tRNA(Gly) + 3 L-Histidyl-tRNA(His) + 5 L-Isoleucyl-tRNA(Ile) + 7 L-Leucyl-tRNA(Leu) + 4 L-Lysine-tRNA (Lys) + 2 L-Methionyl-tRNA (Met) + 11 L-Phenylalanyl-tRNA(Phe) + 5 L-Prolyl-tRNA(Pro) + 3 L-Seryl-tRNA(Ser) + 3 L-Threonyl-tRNA(Thr) + 2 L-Tryptophanyl-tRNA(Trp) + 5 L-Valyl-tRNA(Val) + 3 L-Aspartyl-tRNA(Asp) + 3 L-Glutamyl-tRNA(Glu) → 350 H+ + 350 Phosphate + 175 ADP + 175 GDP + tRNA(Tyr) + 8 tRNA(Ala) + 5 tRNA(Arg) + 3 tRNA(Asn) + 7 tRNA(Gln) + 7 tRNA(Gly) + 3 tRNA(His) + 5 tRNA(Ile) + 7 tRNA(Leu) + 4 tRNA(Lys) + 2 tRNA(Met) + 11 tRNA(Phe) + 5 tRNA(Pro) + 3 tRNA(Ser) + 3 tRNA(Thr) + 2 tRNA(Trp) + 5 tRNA(Val) + 3 tRNA(Asp) + 3 tRNA (Glu) + PAS_chr3_0907_peptide  (cytoplasm)

15918. r_PAS_chr3_0911_peptide_translation
   302 H2O + 151 ATP + 151 GTP + 4 L-Tyrosyl-tRNA(Tyr) + 4 L-Alanyl-tRNA(Ala) + L-Arginyl-tRNA(Arg) + 6 L-Asparaginyl-tRNA(Asn) + 2 L-Cysteinyl-tRNA(Cys) + 2 L-Glutaminyl-tRNA(Gln) + 7 Glycyl-tRNA(Gly) + 3 L-Histidyl-tRNA(His) + 2 L-Isoleucyl-tRNA(Ile) + 6 L-Leucyl-tRNA(Leu) + 8 L-Lysine-tRNA (Lys) + 2 L-Methionyl-tRNA (Met) + 2 L-Phenylalanyl-tRNA(Phe) + 5 L-Prolyl-tRNA(Pro) + 5 L-Seryl-tRNA(Ser) + 5 L-Threonyl-tRNA(Thr) + 3 L-Tryptophanyl-tRNA(Trp) + 4 L-Valyl-tRNA(Val) + 4 L-Glutamyl-tRNA(Glu) → 302 H+ + 302 Phosphate + 151 ADP + 151 GDP + 4 tRNA(Tyr) + 4 tRNA(Ala) + tRNA(Arg) + 6 tRNA(Asn) + 2 tRNA(Cys) + 2 tRNA(Gln) + 7 tRNA(Gly) + 3 tRNA(His) + 2 tRNA(Ile) + 6 tRNA(Leu) + 8 tRNA(Lys) + 2 tRNA(Met) + 2 tRNA(Phe) + 5 tRNA(Pro) + 5 tRNA(Ser) + 5 tRNA(Thr) + 3 tRNA(Trp) + 4 tRNA(Val) + 4 tRNA (Glu) + PAS_chr3_0911_peptide  (cytoplasm)

15919. r_PAS_chr3_0915_peptide_translation
   1206 H2O + 603 ATP + 603 GTP + 11 L-Tyrosyl-tRNA(Tyr) + 21 L-Alanyl-tRNA(Ala) + 8 L-Arginyl-tRNA(Arg) + 16 L-Asparaginyl-tRNA(Asn) + 6 L-Cysteinyl-tRNA(Cys) + 7 L-Glutaminyl-tRNA(Gln) + 28 Glycyl-tRNA(Gly) + 4 L-Histidyl-tRNA(His) + 26 L-Isoleucyl-tRNA(Ile) + 27 L-Leucyl-tRNA(Leu) + 25 L-Lysine-tRNA (Lys) + 6 L-Methionyl-tRNA (Met) + 9 L-Phenylalanyl-tRNA(Phe) + 7 L-Prolyl-tRNA(Pro) + 23 L-Seryl-tRNA(Ser) + 15 L-Threonyl-tRNA(Thr) + 6 L-Tryptophanyl-tRNA(Trp) + 19 L-Valyl-tRNA(Val) + 17 L-Aspartyl-tRNA(Asp) + 20 L-Glutamyl-tRNA(Glu) → 1206 H+ + 1206 Phosphate + 603 ADP + 603 GDP + 11 tRNA(Tyr) + 21 tRNA(Ala) + 8 tRNA(Arg) + 16 tRNA(Asn) + 6 tRNA(Cys) + 7 tRNA(Gln) + 28 tRNA(Gly) + 4 tRNA(His) + 26 tRNA(Ile) + 27 tRNA(Leu) + 25 tRNA(Lys) + 6 tRNA(Met) + 9 tRNA(Phe) + 7 tRNA(Pro) + 23 tRNA(Ser) + 15 tRNA(Thr) + 6 tRNA(Trp) + 19 tRNA(Val) + 17 tRNA(Asp) + 20 tRNA (Glu) + PAS_chr3_0915_peptide  (cytoplasm)

15920. r_PAS_chr3_0916_peptide_translation
   1322 H2O + 661 ATP + 661 GTP + 15 L-Tyrosyl-tRNA(Tyr) + 31 L-Alanyl-tRNA(Ala) + 5 L-Arginyl-tRNA(Arg) + 19 L-Asparaginyl-tRNA(Asn) + 4 L-Cysteinyl-tRNA(Cys) + 7 L-Glutaminyl-tRNA(Gln) + 16 Glycyl-tRNA(Gly) + 30 L-Isoleucyl-tRNA(Ile) + 34 L-Leucyl-tRNA(Leu) + 22 L-Lysine-tRNA (Lys) + 11 L-Methionyl-tRNA (Met) + 26 L-Phenylalanyl-tRNA(Phe) + 8 L-Prolyl-tRNA(Pro) + 35 L-Seryl-tRNA(Ser) + 21 L-Threonyl-tRNA(Thr) + 5 L-Tryptophanyl-tRNA(Trp) + 24 L-Valyl-tRNA(Val) + 10 L-Aspartyl-tRNA(Asp) + 7 L-Glutamyl-tRNA(Glu) → 1322 H+ + 1322 Phosphate + 661 ADP + 661 GDP + 15 tRNA(Tyr) + 31 tRNA(Ala) + 5 tRNA(Arg) + 19 tRNA(Asn) + 4 tRNA(Cys) + 7 tRNA(Gln) + 16 tRNA(Gly) + 30 tRNA(Ile) + 34 tRNA(Leu) + 22 tRNA(Lys) + 11 tRNA(Met) + 26 tRNA(Phe) + 8 tRNA(Pro) + 35 tRNA(Ser) + 21 tRNA(Thr) + 5 tRNA(Trp) + 24 tRNA(Val) + 10 tRNA(Asp) + 7 tRNA (Glu) + PAS_chr3_0916_peptide  (cytoplasm)

15921. r_PAS_chr3_0918_peptide_translation
   2410 H2O + 1205 ATP + 1205 GTP + 18 L-Tyrosyl-tRNA(Tyr) + 43 L-Alanyl-tRNA(Ala) + 31 L-Arginyl-tRNA(Arg) + 22 L-Asparaginyl-tRNA(Asn) + 4 L-Cysteinyl-tRNA(Cys) + 26 L-Glutaminyl-tRNA(Gln) + 36 Glycyl-tRNA(Gly) + 12 L-Histidyl-tRNA(His) + 31 L-Isoleucyl-tRNA(Ile) + 73 L-Leucyl-tRNA(Leu) + 46 L-Lysine-tRNA (Lys) + 15 L-Methionyl-tRNA (Met) + 22 L-Phenylalanyl-tRNA(Phe) + 22 L-Prolyl-tRNA(Pro) + 45 L-Seryl-tRNA(Ser) + 30 L-Threonyl-tRNA(Thr) + 4 L-Tryptophanyl-tRNA(Trp) + 39 L-Valyl-tRNA(Val) + 41 L-Aspartyl-tRNA(Asp) + 42 L-Glutamyl-tRNA(Glu) → 2410 H+ + 2410 Phosphate + 1205 ADP + 1205 GDP + 18 tRNA(Tyr) + 43 tRNA(Ala) + 31 tRNA(Arg) + 22 tRNA(Asn) + 4 tRNA(Cys) + 26 tRNA(Gln) + 36 tRNA(Gly) + 12 tRNA(His) + 31 tRNA(Ile) + 73 tRNA(Leu) + 46 tRNA(Lys) + 15 tRNA(Met) + 22 tRNA(Phe) + 22 tRNA(Pro) + 45 tRNA(Ser) + 30 tRNA(Thr) + 4 tRNA(Trp) + 39 tRNA(Val) + 41 tRNA(Asp) + 42 tRNA (Glu) + PAS_chr3_0918_peptide  (cytoplasm)

15922. r_PAS_chr3_0922_peptide_translation
   2462 H2O + 1231 ATP + 1231 GTP + 32 L-Tyrosyl-tRNA(Tyr) + 28 L-Alanyl-tRNA(Ala) + 26 L-Arginyl-tRNA(Arg) + 32 L-Asparaginyl-tRNA(Asn) + 8 L-Cysteinyl-tRNA(Cys) + 23 L-Glutaminyl-tRNA(Gln) + 33 Glycyl-tRNA(Gly) + 15 L-Histidyl-tRNA(His) + 31 L-Isoleucyl-tRNA(Ile) + 62 L-Leucyl-tRNA(Leu) + 37 L-Lysine-tRNA (Lys) + 11 L-Methionyl-tRNA (Met) + 37 L-Phenylalanyl-tRNA(Phe) + 27 L-Prolyl-tRNA(Pro) + 46 L-Seryl-tRNA(Ser) + 26 L-Threonyl-tRNA(Thr) + 13 L-Tryptophanyl-tRNA(Trp) + 41 L-Valyl-tRNA(Val) + 44 L-Aspartyl-tRNA(Asp) + 43 L-Glutamyl-tRNA(Glu) → 2462 H+ + 2462 Phosphate + 1231 ADP + 1231 GDP + 32 tRNA(Tyr) + 28 tRNA(Ala) + 26 tRNA(Arg) + 32 tRNA(Asn) + 8 tRNA(Cys) + 23 tRNA(Gln) + 33 tRNA(Gly) + 15 tRNA(His) + 31 tRNA(Ile) + 62 tRNA(Leu) + 37 tRNA(Lys) + 11 tRNA(Met) + 37 tRNA(Phe) + 27 tRNA(Pro) + 46 tRNA(Ser) + 26 tRNA(Thr) + 13 tRNA(Trp) + 41 tRNA(Val) + 44 tRNA(Asp) + 43 tRNA (Glu) + PAS_chr3_0922_peptide  (cytoplasm)

15923. r_PAS_chr3_0929_peptide_translation
   5806 H2O + 2903 ATP + 2903 GTP + 60 L-Tyrosyl-tRNA(Tyr) + 70 L-Alanyl-tRNA(Ala) + 57 L-Arginyl-tRNA(Arg) + 80 L-Asparaginyl-tRNA(Asn) + 10 L-Cysteinyl-tRNA(Cys) + 58 L-Glutaminyl-tRNA(Gln) + 61 Glycyl-tRNA(Gly) + 27 L-Histidyl-tRNA(His) + 120 L-Isoleucyl-tRNA(Ile) + 157 L-Leucyl-tRNA(Leu) + 91 L-Lysine-tRNA (Lys) + 19 L-Methionyl-tRNA (Met) + 75 L-Phenylalanyl-tRNA(Phe) + 59 L-Prolyl-tRNA(Pro) + 116 L-Seryl-tRNA(Ser) + 73 L-Threonyl-tRNA(Thr) + 20 L-Tryptophanyl-tRNA(Trp) + 91 L-Valyl-tRNA(Val) + 109 L-Aspartyl-tRNA(Asp) + 98 L-Glutamyl-tRNA(Glu) → 5806 H+ + 5806 Phosphate + 2903 ADP + 2903 GDP + 60 tRNA(Tyr) + 70 tRNA(Ala) + 57 tRNA(Arg) + 80 tRNA(Asn) + 10 tRNA(Cys) + 58 tRNA(Gln) + 61 tRNA(Gly) + 27 tRNA(His) + 120 tRNA(Ile) + 157 tRNA(Leu) + 91 tRNA(Lys) + 19 tRNA(Met) + 75 tRNA(Phe) + 59 tRNA(Pro) + 116 tRNA(Ser) + 73 tRNA(Thr) + 20 tRNA(Trp) + 91 tRNA(Val) + 109 tRNA(Asp) + 98 tRNA (Glu) + PAS_chr3_0929_peptide  (cytoplasm)

15924. r_PAS_chr3_0932_peptide_translation
   1466 H2O + 733 ATP + 733 GTP + 17 L-Tyrosyl-tRNA(Tyr) + 35 L-Alanyl-tRNA(Ala) + 14 L-Arginyl-tRNA(Arg) + 18 L-Asparaginyl-tRNA(Asn) + 2 L-Cysteinyl-tRNA(Cys) + 11 L-Glutaminyl-tRNA(Gln) + 31 Glycyl-tRNA(Gly) + 11 L-Histidyl-tRNA(His) + 21 L-Isoleucyl-tRNA(Ile) + 32 L-Leucyl-tRNA(Leu) + 31 L-Lysine-tRNA (Lys) + 5 L-Methionyl-tRNA (Met) + 7 L-Phenylalanyl-tRNA(Phe) + 14 L-Prolyl-tRNA(Pro) + 12 L-Seryl-tRNA(Ser) + 18 L-Threonyl-tRNA(Thr) + 5 L-Tryptophanyl-tRNA(Trp) + 35 L-Valyl-tRNA(Val) + 23 L-Aspartyl-tRNA(Asp) + 24 L-Glutamyl-tRNA(Glu) → 1466 H+ + 1466 Phosphate + 733 ADP + 733 GDP + 17 tRNA(Tyr) + 35 tRNA(Ala) + 14 tRNA(Arg) + 18 tRNA(Asn) + 2 tRNA(Cys) + 11 tRNA(Gln) + 31 tRNA(Gly) + 11 tRNA(His) + 21 tRNA(Ile) + 32 tRNA(Leu) + 31 tRNA(Lys) + 5 tRNA(Met) + 7 tRNA(Phe) + 14 tRNA(Pro) + 12 tRNA(Ser) + 18 tRNA(Thr) + 5 tRNA(Trp) + 35 tRNA(Val) + 23 tRNA(Asp) + 24 tRNA (Glu) + PAS_chr3_0932_peptide  (cytoplasm)

15925. r_PAS_chr3_0936_peptide_translation
   1474 H2O + 737 ATP + 737 GTP + 6 L-Tyrosyl-tRNA(Tyr) + 24 L-Alanyl-tRNA(Ala) + 23 L-Arginyl-tRNA(Arg) + 16 L-Asparaginyl-tRNA(Asn) + 6 L-Cysteinyl-tRNA(Cys) + 11 L-Glutaminyl-tRNA(Gln) + 33 Glycyl-tRNA(Gly) + 12 L-Histidyl-tRNA(His) + 29 L-Isoleucyl-tRNA(Ile) + 34 L-Leucyl-tRNA(Leu) + 23 L-Lysine-tRNA (Lys) + 7 L-Methionyl-tRNA (Met) + 10 L-Phenylalanyl-tRNA(Phe) + 17 L-Prolyl-tRNA(Pro) + 22 L-Seryl-tRNA(Ser) + 18 L-Threonyl-tRNA(Thr) + 3 L-Tryptophanyl-tRNA(Trp) + 23 L-Valyl-tRNA(Val) + 27 L-Aspartyl-tRNA(Asp) + 24 L-Glutamyl-tRNA(Glu) → 1474 H+ + 1474 Phosphate + 737 ADP + 737 GDP + 6 tRNA(Tyr) + 24 tRNA(Ala) + 23 tRNA(Arg) + 16 tRNA(Asn) + 6 tRNA(Cys) + 11 tRNA(Gln) + 33 tRNA(Gly) + 12 tRNA(His) + 29 tRNA(Ile) + 34 tRNA(Leu) + 23 tRNA(Lys) + 7 tRNA(Met) + 10 tRNA(Phe) + 17 tRNA(Pro) + 22 tRNA(Ser) + 18 tRNA(Thr) + 3 tRNA(Trp) + 23 tRNA(Val) + 27 tRNA(Asp) + 24 tRNA (Glu) + PAS_chr3_0936_peptide  (cytoplasm)

15926. r_PAS_chr3_0937_peptide_translation
   2022 H2O + 1011 ATP + 1011 GTP + 19 L-Tyrosyl-tRNA(Tyr) + 35 L-Alanyl-tRNA(Ala) + 22 L-Arginyl-tRNA(Arg) + 34 L-Asparaginyl-tRNA(Asn) + 4 L-Cysteinyl-tRNA(Cys) + 19 L-Glutaminyl-tRNA(Gln) + 27 Glycyl-tRNA(Gly) + 7 L-Histidyl-tRNA(His) + 29 L-Isoleucyl-tRNA(Ile) + 49 L-Leucyl-tRNA(Leu) + 33 L-Lysine-tRNA (Lys) + 9 L-Methionyl-tRNA (Met) + 28 L-Phenylalanyl-tRNA(Phe) + 23 L-Prolyl-tRNA(Pro) + 45 L-Seryl-tRNA(Ser) + 20 L-Threonyl-tRNA(Thr) + 2 L-Tryptophanyl-tRNA(Trp) + 35 L-Valyl-tRNA(Val) + 33 L-Aspartyl-tRNA(Asp) + 32 L-Glutamyl-tRNA(Glu) → 2022 H+ + 2022 Phosphate + 1011 ADP + 1011 GDP + 19 tRNA(Tyr) + 35 tRNA(Ala) + 22 tRNA(Arg) + 34 tRNA(Asn) + 4 tRNA(Cys) + 19 tRNA(Gln) + 27 tRNA(Gly) + 7 tRNA(His) + 29 tRNA(Ile) + 49 tRNA(Leu) + 33 tRNA(Lys) + 9 tRNA(Met) + 28 tRNA(Phe) + 23 tRNA(Pro) + 45 tRNA(Ser) + 20 tRNA(Thr) + 2 tRNA(Trp) + 35 tRNA(Val) + 33 tRNA(Asp) + 32 tRNA (Glu) + PAS_chr3_0937_peptide  (cytoplasm)

15927. r_PAS_chr3_0939_peptide_translation
   1446 H2O + 723 ATP + 723 GTP + 17 L-Tyrosyl-tRNA(Tyr) + 24 L-Alanyl-tRNA(Ala) + 11 L-Arginyl-tRNA(Arg) + 15 L-Asparaginyl-tRNA(Asn) + 4 L-Cysteinyl-tRNA(Cys) + 12 L-Glutaminyl-tRNA(Gln) + 11 Glycyl-tRNA(Gly) + 19 L-Histidyl-tRNA(His) + 19 L-Isoleucyl-tRNA(Ile) + 45 L-Leucyl-tRNA(Leu) + 20 L-Lysine-tRNA (Lys) + 7 L-Methionyl-tRNA (Met) + 27 L-Phenylalanyl-tRNA(Phe) + 23 L-Prolyl-tRNA(Pro) + 24 L-Seryl-tRNA(Ser) + 22 L-Threonyl-tRNA(Thr) + 7 L-Tryptophanyl-tRNA(Trp) + 25 L-Valyl-tRNA(Val) + 15 L-Aspartyl-tRNA(Asp) + 14 L-Glutamyl-tRNA(Glu) → 1446 H+ + 1446 Phosphate + 723 ADP + 723 GDP + 17 tRNA(Tyr) + 24 tRNA(Ala) + 11 tRNA(Arg) + 15 tRNA(Asn) + 4 tRNA(Cys) + 12 tRNA(Gln) + 11 tRNA(Gly) + 19 tRNA(His) + 19 tRNA(Ile) + 45 tRNA(Leu) + 20 tRNA(Lys) + 7 tRNA(Met) + 27 tRNA(Phe) + 23 tRNA(Pro) + 24 tRNA(Ser) + 22 tRNA(Thr) + 7 tRNA(Trp) + 25 tRNA(Val) + 15 tRNA(Asp) + 14 tRNA (Glu) + PAS_chr3_0939_peptide  (cytoplasm)

15928. r_PAS_chr3_0942_peptide_translation
   450 H2O + 225 ATP + 225 GTP + 3 L-Tyrosyl-tRNA(Tyr) + 7 L-Alanyl-tRNA(Ala) + 5 L-Arginyl-tRNA(Arg) + 6 L-Asparaginyl-tRNA(Asn) + 9 L-Cysteinyl-tRNA(Cys) + 8 L-Glutaminyl-tRNA(Gln) + 8 Glycyl-tRNA(Gly) + L-Histidyl-tRNA(His) + 4 L-Isoleucyl-tRNA(Ile) + 6 L-Leucyl-tRNA(Leu) + 6 L-Lysine-tRNA (Lys) + 7 L-Methionyl-tRNA (Met) + 6 L-Phenylalanyl-tRNA(Phe) + 6 L-Prolyl-tRNA(Pro) + 4 L-Seryl-tRNA(Ser) + 6 L-Threonyl-tRNA(Thr) + 2 L-Tryptophanyl-tRNA(Trp) + 5 L-Valyl-tRNA(Val) + 9 L-Aspartyl-tRNA(Asp) + 4 L-Glutamyl-tRNA(Glu) → 450 H+ + 450 Phosphate + 225 ADP + 225 GDP + 3 tRNA(Tyr) + 7 tRNA(Ala) + 5 tRNA(Arg) + 6 tRNA(Asn) + 9 tRNA(Cys) + 8 tRNA(Gln) + 8 tRNA(Gly) + tRNA(His) + 4 tRNA(Ile) + 6 tRNA(Leu) + 6 tRNA(Lys) + 7 tRNA(Met) + 6 tRNA(Phe) + 6 tRNA(Pro) + 4 tRNA(Ser) + 6 tRNA(Thr) + 2 tRNA(Trp) + 5 tRNA(Val) + 9 tRNA(Asp) + 4 tRNA (Glu) + PAS_chr3_0942_peptide  (cytoplasm)

15929. r_PAS_chr3_0943_peptide_translation
   1306 H2O + 653 ATP + 653 GTP + 9 L-Tyrosyl-tRNA(Tyr) + 19 L-Alanyl-tRNA(Ala) + 23 L-Arginyl-tRNA(Arg) + 12 L-Asparaginyl-tRNA(Asn) + 3 L-Cysteinyl-tRNA(Cys) + 13 L-Glutaminyl-tRNA(Gln) + 24 Glycyl-tRNA(Gly) + 13 L-Histidyl-tRNA(His) + 16 L-Isoleucyl-tRNA(Ile) + 28 L-Leucyl-tRNA(Leu) + 16 L-Lysine-tRNA (Lys) + 7 L-Methionyl-tRNA (Met) + 18 L-Phenylalanyl-tRNA(Phe) + 18 L-Prolyl-tRNA(Pro) + 21 L-Seryl-tRNA(Ser) + 15 L-Threonyl-tRNA(Thr) + 8 L-Tryptophanyl-tRNA(Trp) + 15 L-Valyl-tRNA(Val) + 24 L-Aspartyl-tRNA(Asp) + 24 L-Glutamyl-tRNA(Glu) → 1306 H+ + 1306 Phosphate + 653 ADP + 653 GDP + 9 tRNA(Tyr) + 19 tRNA(Ala) + 23 tRNA(Arg) + 12 tRNA(Asn) + 3 tRNA(Cys) + 13 tRNA(Gln) + 24 tRNA(Gly) + 13 tRNA(His) + 16 tRNA(Ile) + 28 tRNA(Leu) + 16 tRNA(Lys) + 7 tRNA(Met) + 18 tRNA(Phe) + 18 tRNA(Pro) + 21 tRNA(Ser) + 15 tRNA(Thr) + 8 tRNA(Trp) + 15 tRNA(Val) + 24 tRNA(Asp) + 24 tRNA (Glu) + PAS_chr3_0943_peptide  (cytoplasm)

15930. r_PAS_chr3_0944_peptide_translation
   866 H2O + 433 ATP + 433 GTP + 8 L-Tyrosyl-tRNA(Tyr) + 7 L-Alanyl-tRNA(Ala) + 11 L-Arginyl-tRNA(Arg) + 7 L-Asparaginyl-tRNA(Asn) + 5 L-Cysteinyl-tRNA(Cys) + 7 L-Glutaminyl-tRNA(Gln) + 15 Glycyl-tRNA(Gly) + 3 L-Histidyl-tRNA(His) + 14 L-Isoleucyl-tRNA(Ile) + 36 L-Leucyl-tRNA(Leu) + 12 L-Lysine-tRNA (Lys) + 5 L-Methionyl-tRNA (Met) + 6 L-Phenylalanyl-tRNA(Phe) + 8 L-Prolyl-tRNA(Pro) + 19 L-Seryl-tRNA(Ser) + 10 L-Threonyl-tRNA(Thr) + 3 L-Tryptophanyl-tRNA(Trp) + 25 L-Valyl-tRNA(Val) + 7 L-Aspartyl-tRNA(Asp) + 8 L-Glutamyl-tRNA(Glu) → 866 H+ + 866 Phosphate + 433 ADP + 433 GDP + 8 tRNA(Tyr) + 7 tRNA(Ala) + 11 tRNA(Arg) + 7 tRNA(Asn) + 5 tRNA(Cys) + 7 tRNA(Gln) + 15 tRNA(Gly) + 3 tRNA(His) + 14 tRNA(Ile) + 36 tRNA(Leu) + 12 tRNA(Lys) + 5 tRNA(Met) + 6 tRNA(Phe) + 8 tRNA(Pro) + 19 tRNA(Ser) + 10 tRNA(Thr) + 3 tRNA(Trp) + 25 tRNA(Val) + 7 tRNA(Asp) + 8 tRNA (Glu) + PAS_chr3_0944_peptide  (cytoplasm)